One subsystem of P. pastoris model iMT1026 v3 (ymorningrock/ferulic-acid-tolerance), a genome-scale metabolic model of Komagataella phaffii GS115: 13 reactions and 2 genes.

- G10694 [endoplasmic Reticulum] <-> G10694 [Golgi Apparatus]. m7masnB transport from endoplasmic reticulum to Golgi apparatus, no gene assigned.
- (Man)1 (Ser/Thr)1 [endoplasmic Reticulum] <-> (Man)1 (Ser/Thr)1 [Golgi Apparatus]. O-linked mannosyl transport, Golgi, no gene assigned.
- Chitin (monomer) [Golgi Apparatus] <-> Chitin (monomer) [cytosol]. Chitin transport, Golgi, no gene assigned.
- Mannan [cytosol] <-> Mannan [Golgi Apparatus]. Mannan transport into Golgi, no gene assigned.
- GDP [Golgi Apparatus] <-> GDP [cytosol]. GDP intracellular transport, no gene assigned.
- GMP [Golgi Apparatus] + GDP-D-mannose [cytosol] -> GMP [cytosol] + GDP-D-mannose [Golgi Apparatus]. GDP-mannose antiport, encoded by PAS_chr3_0916.
- UDPgalactose [cytosol] -> UDPgalactose [Golgi Apparatus]. UDPgalactose transport (Golgi apparatus), encoded by PAS_chr2-1_0692.
- H+ [cytosol] + Phosphate [cytosol] <-> Phosphate [Golgi Apparatus] + H+ [Golgi Apparatus]. Orthophosphate golgi transport, no gene assigned.
- ATP [cytosol] + ADP [Golgi Apparatus] + H+ [Golgi Apparatus] <-> H+ [cytosol] + ADP [cytosol] + ATP [Golgi Apparatus]. ADP-ATP golgi transport, no gene assigned.
- CO2 [cytosol] <-> CO2 [Golgi Apparatus]. CO2 Golgi transport, no gene assigned.
- phosphatidylethanolamine, yeast-specific [cytosol] <-> phosphatidylethanolamine, yeast-specific [Golgi Apparatus]. phosphatidylethanolamine Golgi transport, yeast-specific, no gene assigned.
- phosphatidylserine, yeast-specific [cytosol] <-> phosphatidylserine, yeast-specific [Golgi Apparatus]. phosphatidylserine Golgi transport, yeast-specific, no gene assigned.
- H2O [cytosol] <-> H2O [Golgi Apparatus]. Water transport into golgi, no gene assigned.

Genes: PAS_chr3_0916, PAS_chr2-1_0692

Subsystem: Transport, Golgi Apparatus